KB1 (AGStecher/OMM12-Resource): lactate fermentation to acetate, CO2 and hydrogen (Desulfovibrionales)
Organism: Enterococcus faecalis
4 reactions and 3 genes.

- 2 Cytochrome c3+ + L-Lactate → 2 H+ + Pyruvate + 2 Cytochrome c2+ in the cytosol. (S)-Lactate:ferricytochrome-c 2-oxidoreductase (EC 1.1.2.3), encoded by QQR11846_1.
- H+ + CO2 + Acetyl-CoA + 2 Reducedferredoxin ⇌ Pyruvate + CoA + 2 Oxidizedferredoxin in the cytosol. pyruvate ferredoxin oxidoreductase (EC 1.2.7.1), no gene assigned.
- Phosphate + Acetyl-CoA ⇌ CoA + Acetylphosphate in the cytosol. acetyl-CoA:phosphate acetyltransferase (EC 2.3.1.8), encoded by QQR11661_1.
- ATP + Acetate ⇌ ADP + Acetylphosphate in the cytosol. ATP:acetate phosphotransferase (EC 2.7.2.1), encoded by QQR12497_1.

Genes: QQR11846_1, QQR11661_1, QQR12497_1